Novobiocin biosynthesis in Bifidobacterium longum (strain DJO10A)
Subsystem of Path2Models BMID000000140948, a genome-scale metabolic model of Bifidobacterium longum (strain DJO10A). It holds 2 reactions and 5 genes.
The model assigns no subsystems; reactions are grouped by the KEGG pathway of their KEGG reaction, so a group may be only a fragment of its pathway. Arrows are two-way because the pipeline did not curate directions.

1. L-tyrosine:2-oxoglutarate aminotransferase (MNXR32524_i), EC 2.6.1.1, 2.6.1.5, 2.6.1.57, 2.6.1.9
   2-oxoglutarate + L-tyrosine zwitterion ⇌ 3-(4-hydroxyphenyl)pyruvate + L-glutamate  (intracellular)
   Genes: BLD_0522 or BLD_0153 or MetaCyc_GJB4_1673_MONOMER

2. Prephenate:NAD+ oxidoreductase(decarboxylating) (MNXR4402_i), EC 1.3.1.12, 1.3.1.43, 1.3.1.52
   prephenate + NAD(+) ⇌ NADH(2-) + CO(2) + 3-(4-hydroxyphenyl)pyruvate  (intracellular)
   Genes: BLD_0249 or MetaCyc_GJB4_258_MONOMER